Glycerol and Glycerol-3-phosphate Uptake and Utilization in an organism or community that the file does not name
Subsystem of AAA028K15Balanced (celawson87/reverseEcology), a genome-scale metabolic model of an organism or community that the file does not name. It holds 3 reactions and 1 gene.

reaction | equation | compartment | EC | gene rule | PMID
rxn01073: sn-Glycero-3-phosphoethanolamine glycerophosphohydrolase | H2O + Glycerophosphoethanolamine -> Aminoethanol + Glycerol-3-phosphate | cytoplasm | 3.1.4.2, 3.1.4.46 | AAA028K15_AnnotatedGenome.CDS.596 | -
rxn08669: Glycerophosphodiester phosphodiesterase (Glycerophosphoglycerol) | H2O + Glycerophosphoglycerol -> Glycerol-3-phosphate + Glycerol | cytoplasm | 3.1.4.46 | AAA028K15_AnnotatedGenome.CDS.596 | -
rxn00758: sn-Glycero-3-phosphocholine glycerophosphohydrolase | H2O + Glycerophosphocholine -> Glycerol-3-phosphate + Choline | cytoplasm | 3.1.4.2, 3.1.4.46 | AAA028K15_AnnotatedGenome.CDS.596 | -